Skeletal Muscle ['T3(81385)'] (ACabbia/tissueModels-distance): Triacylglycerol Synthesis
Organism: an organism or community that the file does not name
9 reactions and 24 genes.
The model file names no subsystems; reactions are grouped by the subsystem or pathway that their identifiers have in BiGG, VMH, KEGG or MetaCyc, so a group may be only a fragment of its pathway.

1. glycerol-3-phosphate acyltransferase
   fatty acyl-CoA + sn-glycerol 3-phosphate(2-) -> 1-lysophosphatidic acid + coenzyme A(4-) + 2 H+  (cytoplasm)
   Genes: HGNC:24865 or HGNC:25193

2. 1-acylglycerol-3-phosphate O-acyltransferase 1
   fatty acyl-CoA + 1-lysophosphatidic acid -> coenzyme A(4-) + 6 H+ + phosphatidate(2-)  (cytoplasm)
   Genes: HGNC:20880 or HGNC:20885 or HGNC:20886 or HGNC:25193 or HGNC:324 or HGNC:325 or HGNC:326

3. phosphatidic acid phosphatase
   H2O + phosphatidate(2-) -> diglyceride + phosphate  (cytoplasm)
   Genes: HGNC:9228 or HGNC:9229 or HGNC:9230

4. diacylglycerol acyltransferase
   fatty acyl-CoA + diglyceride -> coenzyme A(4-) + 4 H+ + triglyceride  (cytoplasm)
   Genes: HGNC:16940 or HGNC:2843

5. lipase
   H2O + triglyceride -> fatty acid anion + diglyceride + H+  (cytoplasm)
   Genes: HGNC:1848 or HGNC:18590 or HGNC:6619 or HGNC:6677

6. lipase
   diglyceride + H2O -> fatty acid anion + H+ + monoglyceride  (cytoplasm)
   Genes: HGNC:1848 or HGNC:6677

7. lipase
   H2O + monoglyceride -> fatty acid anion + glycerol + H+  (cytoplasm)
   Genes: HGNC:17038

8. monoacylglycerol acyltransferase
   fatty acyl-CoA + monoglyceride -> coenzyme A(4-) + diglyceride + 4 H+  (cytoplasm)
   Genes: HGNC:18210 or HGNC:23248

9. lipase
   H2O + triglyceride -> fatty acid anion + diglyceride + H+  (extracellular space)
   Genes: HGNC:6619 or HGNC:6622 or HGNC:6623 or HGNC:6677 or HGNC:9155 or HGNC:9156